AGORA2 Escherichia coli SMS 3 5: Urea cycle
Organism: Escherichia coli SMS 3 5
7 reactions and 10 genes.

1. N-acetylglutamate synthase (ACGS), EC 2.3.1.1
   Acetyl-CoA + L-glutamate => N-acetyl-L-glutamate(2-) + CoA + H+  (cytosol)
   Genes: 439855.1.3118_1.peg

2. Acetylornithine deacetylase, reversible (ACODAr), EC 3.5.1.14, 3.5.1.16
   N(2)-acetyl-L-ornithine + H2O <=> Acetate + Ornithine  (cytosol)
   Genes: 439855.1.1602_10.peg or 439855.1.1976_14.peg or 439855.1.2940_14.peg or 439855.1.3790_8.peg

3. ornithine carbamoyltransferase (OCBT), EC 2.1.3.3
   Carbamoyl phosphate + Ornithine <=> L-citrulline + H+ + phosphate  (cytosol)
   Genes: 439855.1.4837_21.peg

4. Ornithine Decarboxylase (ORNDC), EC 4.1.1.17
   H+ + Ornithine => CO2 + Putrescine  (cytosol)
   Genes: ECSMS35_RS03525 or ECSMS35_RS15680

5. Spermidine Synthase (SPMS), EC 2.5.1.16
   S-Adenosylmethioninamine + Putrescine => 5-Methylthioadenosine + H+ + Spermidine  (cytosol)
   Genes: ECSMS35_RS00670

6. N-acetyl-g-glutamyl-phosphate reductase (AGPR), EC 1.2.1.38
   2-acetamido-5-oxopentanoate + NADP+ + phosphate <=> N-acetyl-L-gamma-glutamyl phosphate(3-) + H+ + NADPH  (cytosol)
   Genes: 439855.1.4533_5.peg

7. L-Glutamate 5-Semialdehyde Dehydratase (Spontaneous) (G5SADs)
   L-Glutamate 5-semialdehyde => 1-Pyrroline-5-carboxylate + H2O + H+  (cytosol)

Genes: 439855.1.3118_1.peg, 439855.1.1602_10.peg, 439855.1.1976_14.peg, 439855.1.2940_14.peg, 439855.1.3790_8.peg, 439855.1.4533_5.peg, 439855.1.4837_21.peg, ECSMS35_RS03525, ECSMS35_RS15680, ECSMS35_RS00670